One subsystem of aa_id (SysBioChalmers/nomenclature-toolbox), a genome-scale metabolic model of an organism or community that the file does not name: 7 reactions and 1 gene.
The model file names no subsystems; reactions are grouped by the subsystem or pathway that their identifiers have in BiGG, VMH, KEGG or MetaCyc, so a group may be only a fragment of its pathway.

reaction | equation | compartment | EC | gene rule | PMID
Indole-3-acetamide amidohydrolase | H2O + Indole-3-acetamide → NH3 + Indoleacetate | cytosol | 3.5.1.4 | kb|g.84.peg.486 | -
L-tryptophan:oxygen 2,3-oxidoreductase (decyclizing) | L-Tryptophan + O2 → N-Formylkynurenine | cytosol | 1.13.11.11, 1.13.11.52 | unknown gene | -
N-Formyl-L-kynurenine amidohydrolase | H2O + N-Formylkynurenine → H+ + Formate + L-Kynurenine | cytosol | 3.5.1.9 | unknown gene | -
L-Kynurenine,NADPH:oxygen oxidoreductase (3-hydroxylating) | H+ + NADPH + O2 + L-Kynurenine → H2O + NADP + 3-Hydroxy-L-kynurenine | cytosol | 1.14.13.9 | unknown gene | -
3-Hydroxy-L-kynurenine hydrolase | H2O + 3-Hydroxy-L-kynurenine → H+ + L-Alanine + 3-Hydroxyanthranilate | cytosol | 3.7.1.3 | unknown gene | -
3-Hydroxyanthranilate:oxygen 3,4-oxidoreductase (decyclizing) | O2 + 3-Hydroxyanthranilate → H+ + 2-Amino-3-carboxymuconate semialdehyde | cytosol | 1.13.11.6 | unknown gene | -
rxn02989 | 2-Amino-3-carboxymuconate semialdehyde → H2O + Quinolinate | cytosol | - | unknown gene | -

Subsystem: Tryptophan metabolism